Skeletal Muscle ['T3(81438)'] (ACabbia/tissueModels-distance): Transport, Endoplasmic Reticular
Organism: an organism or community that the file does not name
63 reactions and 7 genes.
The model file names no subsystems; reactions are grouped by the subsystem or pathway that their identifiers have in BiGG, VMH, KEGG or MetaCyc, so a group may be only a fragment of its pathway.

1. glucuronidated compound transport
   5alpha-Dihydrotestosterone glucuronide [cytoplasm] <=> 5alpha-Dihydrotestosterone glucuronide [endoplasmic reticulum]

2. 5 alpha dihydrotesterone intracellular transport
   17beta-hydroxy-5alpha-androstan-3-one [endoplasmic reticulum] <=> 17beta-hydroxy-5alpha-androstan-3-one [cytoplasm]

3. cholesterol precursor intracellular transport
   cholesta-5,7-dien-3beta-ol [endoplasmic reticulum] <=> cholesta-5,7-dien-3beta-ol [cytoplasm]

4. acetyl-coa transport
   acetyl-CoA(4-) [cytoplasm] <=> acetyl-CoA(4-) [endoplasmic reticulum]
   Genes: HGNC:95

5. glucuronidated compound transport (ER)
   androsterone 3-glucosiduronic acid [cytoplasm] <=> androsterone 3-glucosiduronic acid [endoplasmic reticulum]

6. androsterone intracellular transport
   androsterone [endoplasmic reticulum] <=> androsterone [cytoplasm]

7. intracellular transport
   arachidonate [cytoplasm] <=> arachidonate [endoplasmic reticulum]

8. Asn-X-Ser/Thr transport (from ER to lysosome)
   protein-linked asparagine residue (N-glycosylation site) [endoplasmic reticulum] <=> protein-linked asparagine residue (N-glycosylation site) [lysosome]

9. ADP/ATP transporter, endoplasmic reticulum, EC 2.7.4.6
   ADP(3-) [endoplasmic reticulum] + ATP(4-) [cytoplasm] <=> ADP(3-) [cytoplasm] + ATP(4-) [endoplasmic reticulum]

10. AMP/ATP transporter, endoplasmic reticulum
   AMP(2-) [endoplasmic reticulum] + ATP(4-) [cytoplasm] <=> AMP(2-) [cytoplasm] + ATP(4-) [endoplasmic reticulum]

11. ceramide transport protein
   N-acylsphingosine [cytoplasm] <=> N-acylsphingosine [endoplasmic reticulum]
   Genes: HGNC:2205

12. ceramide transport protein
   D-glucosyl-N-acylsphingosine [cytoplasm] <=> D-glucosyl-N-acylsphingosine [endoplasmic reticulum]
   Genes: HGNC:2205

13. CO2 endoplasmic reticular transport via diffusion
   CO2 [cytoplasm] <=> CO2 [endoplasmic reticulum]

14. COA transporter, endoplasmic reticulum
   coenzyme A(4-) [cytoplasm] <=> coenzyme A(4-) [endoplasmic reticulum]

15. diacylglycerol ER export
   diglyceride [endoplasmic reticulum] => diglyceride [cytoplasm]

16. estradiol intracellular transport
   17beta-estradiol [endoplasmic reticulum] <=> 17beta-estradiol [cytoplasm]

17. estrone intracellular transport
   Estrone cytosol [endoplasmic reticulum] <=> Estrone cytosol [cytoplasm]

18. FADH2 transporter, endoplasmic reticulum
   FADH2(2-) [cytoplasm] => FADH2(2-) [endoplasmic reticulum]

19. FAD transporter, endoplasmic reticulum
   FAD [endoplasmic reticulum] => FAD [cytoplasm]

20. FOR transporter, endoplasmic reticulum
   formate [cytoplasm] <=> formate [endoplasmic reticulum]

21. glucose 6-phosphate endoplasmic reticular transport via diffusion
   D-glucopyranose 6-phosphate(2-) [cytoplasm] <=> D-glucopyranose 6-phosphate(2-) [endoplasmic reticulum]
   Genes: HGNC:4061

22. glucosaminyl-acylphosphatidylinositol ER flippase
   N-acetyl-D-glucosaminylphosphatidylinositol [cytoplasm] => N-acetyl-D-glucosaminylphosphatidylinositol [endoplasmic reticulum]

23. glucose transport, endoplasmic reticulum
   D-glucopyranose [cytoplasm] <=> D-glucopyranose [endoplasmic reticulum]

24. glucuronate endoplasmic reticular transport
   D-glucuronate [cytoplasm] => D-glucuronate [endoplasmic reticulum]

25. intracellular transport
   L-glutamate(1-) [cytoplasm] <=> L-glutamate(1-) [endoplasmic reticulum]

26. glutathione transport via diffusion
   glutathionate(1-) [cytoplasm] <=> glutathionate(1-) [endoplasmic reticulum]

27. L-gulonate endoplasmic reticular export
   L-gulonate [endoplasmic reticulum] => L-gulonate [cytoplasm]

28. H2O endoplasmic reticulum transport
   H2O [cytoplasm] <=> H2O [endoplasmic reticulum]

29. palmitate ER export
   palmitate [endoplasmic reticulum] => palmitate [cytoplasm]

30. H transporter, endoplasmic reticulum
   H+ [cytoplasm] <=> H+ [endoplasmic reticulum]

31. leukotriene intracellular transport
   leukotriene A4(1-) [cytoplasm] <=> leukotriene A4(1-) [endoplasmic reticulum]

32. leukotriene intracellular transport
   leukotriene D4 [cytoplasm] <=> leukotriene D4 [endoplasmic reticulum]

33. mannose efflux from endoplasmic reticulum
   D-mannose [endoplasmic reticulum] => D-mannose [cytoplasm]

34. NADPH transporter, endoplasmic reticulum
   NADPH(4-) [cytoplasm] => NADPH(4-) [endoplasmic reticulum]

35. NADP transporter, endoplasmic reticulum
   NADP(3-) [endoplasmic reticulum] => NADP(3-) [cytoplasm]

36. O2  transport, endoplasmic reticulum
   dioxygen [cytoplasm] <=> dioxygen [endoplasmic reticulum]

37. phosphatidylethanolamine scramblase
   phosphatidylethanolamine [cytoplasm] <=> phosphatidylethanolamine [endoplasmic reticulum]

38. phosphate transport, endoplasmic reticulum
   phosphate [endoplasmic reticulum] <=> phosphate [cytoplasm]
   Genes: HGNC:4061

39. Diphosphate transporter, endoplasmic reticulum
   diphosphate(3-) [cytoplasm] <=> diphosphate(3-) [endoplasmic reticulum]

40. Utilized transport
   phosphate [endoplasmic reticulum] + diphosphate(3-) [cytoplasm] <=> phosphate [cytoplasm] + diphosphate(3-) [endoplasmic reticulum]

41. sphingosine-1-phosphate transport
   sphingosine 1-phosphate(1-) [cytoplasm] <=> sphingosine 1-phosphate(1-) [endoplasmic reticulum]

42. glucuronidated compound transport
   testosterone 17-glucosiduronic acid [cytoplasm] <=> testosterone 17-glucosiduronic acid [endoplasmic reticulum]

43. testosterone intracellular transport
   testosterone [endoplasmic reticulum] <=> testosterone [cytoplasm]

44. lipid, flip-flop intracellular transport
   7alpha,12alpha-dihydroxycholest-4-en-3-one [cytoplasm] <=> 7alpha,12alpha-dihydroxycholest-4-en-3-one [endoplasmic reticulum]

45. 27 trihydroxy cholesterol transport
   7alpha,26-dihydroxycholesterol [endoplasmic reticulum] <=> 7alpha,26-dihydroxycholesterol [cytoplasm]

46. Free diffusion
   D-ribulose 5-phosphate(2-) [cytoplasm] <=> D-ribulose 5-phosphate(2-) [endoplasmic reticulum]

47. Postulated transport reaction
   aldehydo-N-acetyl-D-mannosamine [endoplasmic reticulum] => aldehydo-N-acetyl-D-mannosamine [extracellular space]

48. Postulated transport reaction
   N-[(R)-pantothenoyl]-L-cysteinate [cytoplasm] <=> N-[(R)-pantothenoyl]-L-cysteinate [mitochondrion]

49. Transport reaction
   3alpha,7alpha-dihydroxy-5beta-cholestan-26-oic acid [cytoplasm] => 3alpha,7alpha-dihydroxy-5beta-cholestan-26-oic acid [endoplasmic reticulum]

50. Transport reaction
   3alpha,7alpha,12alpha-trihydroxy-5beta-cholestan-26-oic acid [cytoplasm] => 3alpha,7alpha,12alpha-trihydroxy-5beta-cholestan-26-oic acid [endoplasmic reticulum]

51. Transport reaction
   linoleoyl-CoA [cytoplasm] <=> linoleoyl-CoA [endoplasmic reticulum]

52. ATP-binding Cassette (ABC) TCDB:3.A.1.208.8
   taurolithocholic acid sulfate(2-) [cytoplasm] + ATP(4-) [cytoplasm] + H2O [cytoplasm] => taurolithocholic acid sulfate(2-) [extracellular space] + ADP(3-) [cytoplasm] + H+ [cytoplasm] + phosphate [cytoplasm]
   Genes: HGNC:51

53. Utilized transport
   gamma-linolenoyl-CoA(4-) [cytoplasm] <=> gamma-linolenoyl-CoA(4-) [endoplasmic reticulum]

54. transport of Farnesyl diphosphate into the endoplasmic reticulum
   2-trans,6-trans-farnesyl diphosphate(3-) [cytoplasm] <=> 2-trans,6-trans-farnesyl diphosphate(3-) [endoplasmic reticulum]

55. UDPGlcA endoplasmic reticulum transport via UMP antiport
   UDP-alpha-D-glucuronate(3-) [endoplasmic reticulum] + UMP(2-) [cytoplasm] <=> UDP-alpha-D-glucuronate(3-) [cytoplasm] + UMP(2-) [endoplasmic reticulum]
   Genes: HGNC:20800

56. UDP-Glc endoplasmic reticulum transport via CMP antiport
   UDP-D-glucose(2-) [cytoplasm] + UMP(2-) [endoplasmic reticulum] <=> UDP-D-glucose(2-) [endoplasmic reticulum] + UMP(2-) [cytoplasm]

57. Drug/Metabolite Transporter (DMT) TCDB:2.A.7.12.7
   UDP-N-acetyl-alpha-D-glucosamine(2-) [cytoplasm] + UMP(2-) [endoplasmic reticulum] => UDP-N-acetyl-alpha-D-glucosamine(2-) [endoplasmic reticulum] + UMP(2-) [cytoplasm]
   Genes: HGNC:11023

58. Mitochondrial Carrier (MC) TCDB:2.A.29.8.3
   O-acetyl-L-carnitine [endoplasmic reticulum] + (R)-carnitine [cytoplasm] <=> O-acetyl-L-carnitine [cytoplasm] + (R)-carnitine [endoplasmic reticulum]
   Genes: HGNC:1421

59. Facilitated diffusion
   (R)-carnitine [cytoplasm] + O-palmitoyl-L-carnitine [endoplasmic reticulum] <=> (R)-carnitine [endoplasmic reticulum] + O-palmitoyl-L-carnitine [cytoplasm]

60. Facilitated diffusion
   (R)-carnitine [cytoplasm] + O-palmitoleoylcarnitine [endoplasmic reticulum] <=> (R)-carnitine [endoplasmic reticulum] + O-palmitoleoylcarnitine [cytoplasm]

61. Facilitated diffusion
   (R)-carnitine [cytoplasm] + O-linoelaidylcarnitine [endoplasmic reticulum] <=> (R)-carnitine [endoplasmic reticulum] + O-linoelaidylcarnitine [cytoplasm]

62. Utilized transport
   (R)-carnitine [endoplasmic reticulum] + linoleate [cytoplasm] <=> (R)-carnitine [cytoplasm] + linoleate [endoplasmic reticulum]

63. Utilized transport
   (R)-carnitine [endoplasmic reticulum] + palmitoleate [cytoplasm] <=> (R)-carnitine [cytoplasm] + palmitoleate [endoplasmic reticulum]

Genes: HGNC:95, HGNC:2205, HGNC:4061, HGNC:20800, HGNC:11023, HGNC:1421, HGNC:51